Pathway: Metabolic pathways - Anaerobutyricum hallii (part 5 of 5)
KEGG pathway ehl01100
Organism: Anaerobutyricum hallii (Prokaryotes > Bacteria > Clostridia > Anaerobutyricum)
The steps and any description are KEGG's general ones. This genome's genes are matched to them by orthology.

Further reactions
- UDP-glucose <=> D-Glucose 1-phosphate. UDP-glucose + H2O <=> UMP + D-Glucose 1-phosphate (R00287, EC 3.6.1.9). Catalysed by nucleoside triphosphate diphosphatase: EHLA_3129.
- Sucrose <=> D-Glucose + D-Fructose. Sucrose + H2O <=> D-Fructose + D-Glucose (R00801, EC 3.2.1.20, 3.2.1.26). Catalysed by alpha-glucosidase: EHLA_3011; beta-fructofuranosidase: EHLA_2443.
- Adenosyl cobyrinate hexaamide <=> Adenosyl cobinamide. Adenosyl cobyrinate hexaamide + (R)-1-Aminopropan-2-ol <=> Adenosyl cobinamide + H2O (R05226, EC 3.5.1.90). Catalysed by adenosylcobinamide hydrolase: EHLA_0566, EHLA_2015.
- Formylanthranilate <=> Anthranilate. Formylanthranilate + H2O <=> Formate + Anthranilate (R00988, EC 3.5.1.9). Catalysed by arylformamidase: EHLA_1681.
- Nicotinate D-ribonucleotide <=> Nicotinate. Nicotinate D-ribonucleotide + Diphosphate + ADP + Orthophosphate <=> Nicotinate + 5-Phospho-alpha-D-ribose 1-diphosphate + ATP + H2O + H+ (R01724, EC 6.3.4.21). Catalysed by nicotinate phosphoribosyltransferase: EHLA_3049.
- Nicotinate <=> Nicotinamide. Nicotinamide + H2O <=> Nicotinate + Ammonia (R01268, EC 3.5.1.19). Catalysed by nicotinamidase/pyrazinamidase: EHLA_0140.
- Nicotinate D-ribonucleotide <=> Deamino-NAD+. Deamino-NAD+ + H2O <=> AMP + Nicotinate D-ribonucleotide (R03004, EC 3.6.1.22, 3.6.1.9). Catalysed by NAD+ diphosphatase: EHLA_2510; nucleoside triphosphate diphosphatase: EHLA_3129.
- Nicotinate D-ribonucleotide <=> Nicotinate D-ribonucleoside. Nicotinate D-ribonucleotide + H2O <=> Nicotinate D-ribonucleoside + Orthophosphate (R03346, EC 3.1.3.5). Catalysed by 5'-nucleotidase: EHLA_1395.
- NAD+ <=> NADP+. ATP + NAD+ <=> ADP + NADP+ (R00104, EC 2.7.1.23). Catalysed by NAD+ kinase: EHLA_1245.
- NAD+ <=> Nicotinamide. NAD+ + Histone N6-acetyl-L-lysine + H2O <=> Nicotinamide + Histone-L-lysine + O-Acetyl-ADP-ribose + H+ (R10633, EC 2.3.1.286). Catalysed by NAD-dependent protein deacetylase/lipoamidase: EHLA_1781.
- NAD+ <=> Nicotinamide. NAD+ + Protein N6-acetyl-L-lysine + H2O <=> Nicotinamide + Protein lysine + O-Acetyl-ADP-ribose + H+ (R10634, EC 2.3.1.286). Catalysed by NAD-dependent protein deacetylase/lipoamidase: EHLA_1781.
- dGDP <=> dGTP. dGTP + Pyruvate <=> dGDP + Phosphoenolpyruvate (R01858, EC 2.7.1.40). Catalysed by pyruvate kinase: EHLA_0785, EHLA_2893.
- dGDP <=> dGMP. ATP + dGMP <=> ADP + dGDP (R02090, EC 2.7.4.8). Catalysed by guanylate kinase: EHLA_0618.
- dCDP <=> dCMP. ATP + dCMP <=> ADP + dCDP (R01665, EC 2.7.4.25). Catalysed by CMP/dCMP kinase: EHLA_1054, EHLA_1114.
- L-Alanine <=> D-Alanine (R00401, EC 5.1.1.1). Catalysed by alanine racemase: EHLA_0028.
- L-Arginine <=> D-Arginine (R00567, EC 5.1.1.10). Catalysed by amino-acid racemase: EHLA_2038.
- Indole <=> L-Tryptophan. L-Serine + Indole <=> L-Tryptophan + H2O (R00674, EC 4.2.1.20). Catalysed by tryptophan synthase alpha chain: EHLA_0995; tryptophan synthase beta chain: EHLA_0994; tryptophan synthase beta chain: EHLA_2865.
- Pyridoxamine phosphate <=> Pyridoxamine. ATP + Pyridoxamine <=> ADP + Pyridoxamine phosphate (R02493, EC 2.7.1.35). Catalysed by pyridoxine kinase: EHLA_0805.
- O-Phospho-L-serine <=> L-Cysteine. O-Phospho-L-serine + Hydrogen sulfide <=> L-Cysteine + Orthophosphate (R07274, EC 2.5.1.47). Catalysed by cysteine synthase: EHLA_0505, EHLA_1703.
- dTTP <=> dTMP. dTTP + H2O <=> dTMP + Diphosphate (R11323, EC 3.6.1.9, 3.6.1.-). Catalysed by nucleoside triphosphate diphosphatase: EHLA_3129; nucleoside triphosphate pyrophosphatase: EHLA_0280.
- Thymidine <=> dTMP. dTMP + H2O <=> Thymidine + Orthophosphate (R01569, EC 3.1.3.5). Catalysed by 5'-nucleotidase: EHLA_1395.
- Biotin <=> Biotinyl-5'-AMP. ATP + Biotin <=> Diphosphate + Biotinyl-5'-AMP (R01074, EC 6.3.4.15). Catalysed by BirA family transcriptional regulator, biotin operon repressor / biotin---[acetyl-CoA-carboxylase] ligase: EHLA_0224.
- Biotinyl-5'-AMP <=> Holo-[carboxylase]. Biotinyl-5'-AMP + Apo-[carboxylase] <=> AMP + Holo-[carboxylase] (R05145, EC 6.3.4.15). Catalysed by BirA family transcriptional regulator, biotin operon repressor / biotin---[acetyl-CoA-carboxylase] ligase: EHLA_0224.
- Starch <=> Dextrin. Starch <=> Dextrin + Maltose (R02112, EC 3.2.1.133). Catalysed by cyclomaltodextrinase / maltogenic alpha-amylase / neopullulanase: EHLA_1146.
- Cyclomaltodextrin <=> Maltodextrin. Cyclomaltodextrin + H2O <=> Maltodextrin (R03122, EC 3.2.1.54). Catalysed by cyclomaltodextrinase / maltogenic alpha-amylase / neopullulanase: EHLA_1146.
- Maltodextrin <=> Maltose. Maltodextrin + H2O <=> Maltose (R11262, EC 3.2.1.133). Catalysed by cyclomaltodextrinase / maltogenic alpha-amylase / neopullulanase: EHLA_1146.
- Maltose <=> D-Glucose. Maltose + H2O <=> 2 D-Glucose (R00028, EC 3.2.1.20). Catalysed by alpha-glucosidase: EHLA_3011.
- Maltose <=> D-Glucose. Amylose + n D-Glucose <=> n Maltose (R05196, EC 2.4.1.25). Catalysed by 4-alpha-glucanotransferase: EHLA_0195, EHLA_0348, EHLA_3189.
- Tetrahydrobiopterin <=> 7,8-Dihydrobiopterin. Tetrahydrobiopterin + NADP+ <=> 7,8-Dihydrobiopterin + NADPH + H+ (R11765, EC 1.5.1.3). Catalysed by dihydrofolate reductase: EHLA_0945.
- L-Ribulose 5-phosphate <=> L-Ribulose. ATP + L-Ribulose <=> ADP + L-Ribulose 5-phosphate (R02439, EC 2.7.1.16). Catalysed by L-ribulokinase: EHLA_0661, EHLA_0969.
- Molybdoenzyme molybdenum cofactor <=> Cytidylyl molybdenum cofactor. Molybdoenzyme molybdenum cofactor + CTP <=> Cytidylyl molybdenum cofactor + Diphosphate (R11582, EC 2.7.7.76). Catalysed by molybdenum cofactor cytidylyltransferase: EHLA_0955.
- Propanoate <=> Propanoyl phosphate. ATP + Propanoate <=> ADP + Propanoyl phosphate (R01353, EC 2.7.2.1). Catalysed by acetate kinase: EHLA_0798.
- D-Tagatose 6-phosphate <=> D-Tagatose 1,6-bisphosphate. D-Tagatose 6-phosphate + ATP <=> D-Tagatose 1,6-bisphosphate + ADP (R03236, EC 2.7.1.11). Catalysed by 6-phosphofructokinase 1: EHLA_0314; ATP-dependent phosphofructokinase / diphosphate-dependent phosphofructokinase: EHLA_0586, EHLA_3223.
- D-Tagatose 6-phosphate <=> D-Tagatose 1,6-bisphosphate. CTP + D-Tagatose 6-phosphate <=> CDP + D-Tagatose 1,6-bisphosphate (R03237, EC 2.7.1.11). Catalysed by 6-phosphofructokinase 1: EHLA_0314.
- D-Tagatose 6-phosphate <=> D-Tagatose 1,6-bisphosphate. UTP + D-Tagatose 6-phosphate <=> UDP + D-Tagatose 1,6-bisphosphate (R03238, EC 2.7.1.11). Catalysed by 6-phosphofructokinase 1: EHLA_0314.
- D-Tagatose 6-phosphate <=> D-Tagatose 1,6-bisphosphate. ITP + D-Tagatose 6-phosphate <=> IDP + D-Tagatose 1,6-bisphosphate (R03239, EC 2.7.1.11). Catalysed by 6-phosphofructokinase 1: EHLA_0314.
- Glycerone <=> Glycerone phosphate. Phosphoenolpyruvate + Glycerone <=> Pyruvate + Glycerone phosphate (R01012, EC 2.7.1.121). Catalysed by phosphoenolpyruvate---glycerone phosphotransferase subunit DhaK: EHLA_1089; phosphoenolpyruvate---glycerone phosphotransferase subunit DhaL: EHLA_1090; phosphoenolpyruvate---glycerone phosphotransferase subunit DhaM: EHLA_1091.
- Glycerone <=> Glycerol. Glycerol + NAD+ <=> Glycerone + NADH + H+ (R01034, EC 1.1.1.6). Catalysed by glycerol dehydrogenase: EHLA_1022.
- Agmatine <=> N-Carbamoylputrescine. Agmatine + H2O <=> N-Carbamoylputrescine + Ammonia (R01416, EC 3.5.3.12). Catalysed by agmatine deiminase: EHLA_2941.
- N-Carbamoylputrescine <=> Putrescine. N-Carbamoylputrescine + H2O <=> Putrescine + CO2 + Ammonia (R01152, EC 3.5.1.53). Catalysed by N-carbamoylputrescine amidase: EHLA_2942.
- 5-Hydroxy-N-formylkynurenine <=> 5-Hydroxykynurenine. 5-Hydroxy-N-formylkynurenine + H2O <=> 5-Hydroxykynurenine + Formate (R04911, EC 3.5.1.9). Catalysed by arylformamidase: EHLA_1681.
- 3'-Phosphoadenylyl sulfate <=> Adenylyl sulfate. 3'-Phosphoadenylyl sulfate + H2O <=> Adenylyl sulfate + Orthophosphate (R00508, EC 3.1.3.7). Catalysed by bifunctional oligoribonuclease and PAP phosphatase NrnA: EHLA_1109.
- UDP-L-arabinose <=> UDP-L-arabinofuranose (R09009, EC 5.4.99.9). Catalysed by UDP-galactopyranose mutase: EHLA_2956.
- Raffinose <=> Melibiose. Raffinose + H2O <=> Melibiose + D-Fructose (R02410, EC 3.2.1.26). Catalysed by beta-fructofuranosidase: EHLA_2443.
- Stachyose <=> D-Gal alpha 1->6D-Gal alpha 1->6D-Glucose. Stachyose + H2O <=> D-Gal alpha 1->6D-Gal alpha 1->6D-Glucose + D-Fructose (R03635, EC 3.2.1.26). Catalysed by beta-fructofuranosidase: EHLA_2443.
- sn-Glycerol 3-phosphate <=> Glycerone phosphate. sn-Glycerol 3-phosphate + NAD+ <=> Glycerone phosphate + NADH + H+ (R00842, EC 1.1.1.94). Catalysed by glycerol-3-phosphate dehydrogenase (NAD(P)+): EHLA_0660, EHLA_0861.
- sn-Glycerol 3-phosphate <=> Glycerone phosphate. sn-Glycerol 3-phosphate + NADP+ <=> Glycerone phosphate + NADPH + H+ (R00844, EC 1.1.1.94). Catalysed by glycerol-3-phosphate dehydrogenase (NAD(P)+): EHLA_0660, EHLA_0861.
- sn-Glycerol 3-phosphate <=> Glycerol. ATP + Glycerol <=> ADP + sn-Glycerol 3-phosphate (R00847, EC 2.7.1.30). Catalysed by glycerol kinase: EHLA_0235.
- sn-Glycerol 3-phosphate <=> Glycerone phosphate. sn-Glycerol 3-phosphate + FAD <=> Glycerone phosphate + FADH2 (R00848, EC 1.1.5.3). Catalysed by glycerol-3-phosphate dehydrogenase: EHLA_2795.
- sn-Glycerol 3-phosphate <=> 1-Acyl-sn-glycerol 3-phosphate. Acyl phosphate + sn-Glycerol 3-phosphate <=> 1-Acyl-sn-glycerol 3-phosphate + Orthophosphate (R12241, EC 2.3.1.275). Catalysed by acyl phosphate:glycerol-3-phosphate acyltransferase: EHLA_0851.
- 1,2-Diacyl-sn-glycerol <=> Phosphatidate. ATP + 1,2-Diacyl-sn-glycerol <=> ADP + Phosphatidate (R02240, EC 2.7.1.107). Catalysed by diacylglycerol kinase (ATP): EHLA_0103.
- Diglucosyldiacylglycerol <=> Glycerophosphoglycoglycerolipid. Phosphatidylglycerol + Diglucosyldiacylglycerol <=> 1,2-Diacyl-sn-glycerol + Glycerophosphoglycoglycerolipid (R05081, EC 2.7.8.20). Catalysed by lipoteichoic acid synthase: EHLA_0222.
- alpha-Kojibiosyldiacylglycerol <=> Glycerophosphoglycoglycerolipid. Phosphatidylglycerol + alpha-Kojibiosyldiacylglycerol <=> 1,2-Diacyl-sn-glycerol + Glycerophosphoglycoglycerolipid (R10849, EC 2.7.8.20). Catalysed by lipoteichoic acid synthase: EHLA_0222.
- N-Acetyl-D-glucosamine 6-phosphate <=> D-Glucosamine 6-phosphate. N-Acetyl-D-glucosamine 6-phosphate + H2O <=> D-Glucosamine 6-phosphate + Acetate (R02059, EC 3.5.1.25). Catalysed by N-acetylglucosamine-6-phosphate deacetylase: EHLA_1800.
- N-Acetyl-D-glucosamine 6-phosphate <=> N-Acetyl-D-mannosamine 6-phosphate (R02087, EC 5.1.3.9). Catalysed by N-acylglucosamine-6-phosphate 2-epimerase: EHLA_1802.
- Ethylene glycol <=> Glycolaldehyde. Ethylene glycol + NAD+ <=> Glycolaldehyde + NADH + H+ (R01781, EC 1.1.1.77). Catalysed by lactaldehyde reductase: EHLA_2227.
- CDP-diacylglycerol <=> Phosphatidylglycerophosphate. CDP-diacylglycerol + sn-Glycerol 3-phosphate <=> CMP + Phosphatidylglycerophosphate (R01801, EC 2.7.8.5). Catalysed by CDP-diacylglycerol---glycerol-3-phosphate 3-phosphatidyltransferase: EHLA_1667.
- Phosphatidylglycerophosphate <=> Phosphatidylglycerol. Phosphatidylglycerophosphate + H2O <=> Phosphatidylglycerol + Orthophosphate (R02029, EC 3.1.3.27). Catalysed by phosphatidylglycerophosphatase: EHLA_1989.
- CDP-diacylglycerol + Phosphatidylglycerol <=> Cardiolipin. Phosphatidylglycerol + CDP-diacylglycerol <=> Cardiolipin + CMP (R02030, EC 2.7.8.41). Catalysed by cardiolipin synthase (CMP-forming): EHLA_1582.
- Cardiolipin <=> Phosphatidylglycerol. 2 Phosphatidylglycerol <=> Cardiolipin + Glycerol (R07390, EC 2.7.8.-). Catalysed by cardiolipin synthase A/B: EHLA_0940, EHLA_1366, EHLA_1369, EHLA_1600.
- Cardiolipin <=> Phosphatidylglycerol. Phosphatidylglycerol + Phosphatidylethanolamine <=> Cardiolipin + Ethanolamine (R11062, EC 2.7.8.-). Catalysed by cardiolipin synthase C: EHLA_1599.
- D-Glucose 6-phosphate <=> D-Glucose. ATP + D-Glucose <=> ADP + D-Glucose 6-phosphate (R00299, EC 2.7.1.2). Catalysed by glucokinase: EHLA_1684.
- D-Glucose 6-phosphate <=> D-Fructose 6-phosphate (R00771, EC 5.3.1.9). Catalysed by glucose-6-phosphate isomerase: EHLA_2291.
- Cys-Gly <=> Glycine + L-Cysteine. Cys-Gly + H2O <=> L-Cysteine + Glycine (R00899, EC 3.4.11.1, 3.4.13.-). Catalysed by leucyl aminopeptidase: EHLA_3132; dipeptidase D: EHLA_2490.
- R-S-Cysteinylglycine <=> S-Substituted L-cysteine. R-S-Cysteinylglycine + H2O <=> S-Substituted L-cysteine + Glycine (R04951, EC 3.4.11.1, 3.4.13.-). Catalysed by leucyl aminopeptidase: EHLA_3132; dipeptidase D: EHLA_2490.
- Nitroalkane <=> Nitrite. Ethylnitronate + Oxygen + Reduced FMN <=> Acetaldehyde + Nitrite + FMN + H2O (R00025, EC 1.13.12.16). Catalysed by nitronate monooxygenase: EHLA_0875.
- (R,R)-Tartaric acid <=> Oxaloacetate. (R,R)-Tartaric acid <=> Oxaloacetate + H2O (R00339, EC 4.2.1.32). Catalysed by L(+)-tartrate dehydratase alpha subunit: EHLA_0522; L(+)-tartrate dehydratase beta subunit: EHLA_0523.
- 4-Hydroxy-2-oxoglutarate <=> Glyoxylate. 4-Hydroxy-2-oxoglutarate <=> Pyruvate + Glyoxylate (R00470, EC 4.1.3.42). Catalysed by 2-dehydro-3-deoxyphosphogluconate aldolase / (4S)-4-hydroxy-2-oxoglutarate aldolase: EHLA_2825.
- ITP <=> IMP. ITP + H2O <=> IMP + Diphosphate (R00720, EC 3.6.1.66). Catalysed by XTP/dITP diphosphohydrolase: EHLA_0394; nucleoside triphosphate diphosphatase: EHLA_3129.
- D-Sorbitol <=> D-Fructose. D-Sorbitol + NAD+ <=> D-Fructose + NADH + H+ (R00875, EC 1.1.1.14). Catalysed by L-iditol 2-dehydrogenase: EHLA_1394.
- ADP-ribose <=> D-Ribose 5-phosphate. ADP-ribose + H2O <=> AMP + D-Ribose 5-phosphate (R01054, EC 3.6.1.13, 3.6.1.-). Catalysed by ADP-ribose diphosphatase: EHLA_0239, EHLA_1277.
- O-Acetyl-L-homoserine <=> L-Homocysteine. O-Acetyl-L-homoserine + Hydrogen sulfide <=> L-Homocysteine + Acetate (R01287, EC 2.5.1.49). Catalysed by O-acetylhomoserine (thiol)-lyase: EHLA_0511, EHLA_1165, EHLA_1704.
- 2-Oxosuccinamate <=> Oxaloacetate. 2-Oxosuccinamate + H2O <=> Oxaloacetate + Ammonia (R00348, EC 3.5.1.3). Catalysed by omega-amidase: EHLA_3013.
- Cob(I)alamin <=> Cobamide coenzyme. ATP + Cob(I)alamin <=> Triphosphate + Cobamide coenzyme (R01492, EC 2.5.1.17). Catalysed by cob(I)alamin adenosyltransferase: EHLA_2271.
- Deoxycytidine <=> dCMP. dCMP + H2O <=> Deoxycytidine + Orthophosphate (R01664, EC 3.1.3.5). Catalysed by 5'-nucleotidase: EHLA_1395.
- (R)-S-Lactoylglutathione <=> (R)-Lactate. (R)-S-Lactoylglutathione + H2O <=> Glutathione + (R)-Lactate (R01736, EC 3.1.2.6). Catalysed by hydroxyacylglutathione hydrolase: EHLA_2257.
- O-Acetyl-L-homoserine <=> L-Homoserine. Acetyl-CoA + L-Homoserine <=> CoA + O-Acetyl-L-homoserine (R01776, EC 2.3.1.31). Catalysed by homoserine O-succinyltransferase/O-acetyltransferase: EHLA_2438.
- O-Acetyl-L-homoserine <=> L-Homocysteine. O-Acetyl-L-homoserine + Thiosulfate + Thioredoxin + H+ <=> L-Homocysteine + Sulfite + Thioredoxin disulfide + Acetate (R02026). Catalysed by O-acetylhomoserine (thiol)-lyase: EHLA_0511, EHLA_1165, EHLA_1704.
- Propane-1,2-diol <=> (S)-Lactaldehyde. Propane-1,2-diol + NAD+ <=> (S)-Lactaldehyde + NADH + H+ (R02257, EC 1.1.1.77). Catalysed by lactaldehyde reductase: EHLA_2227.
- (S)-Lactaldehyde <=> Methylglyoxal. (S)-Lactaldehyde + NAD+ <=> Methylglyoxal + NADH + H+ (R10715, EC 1.1.1.6). Catalysed by glycerol dehydrogenase: EHLA_1022.
- Nicotinamide-beta-riboside <=> Nicotinamide D-ribonucleotide. Nicotinamide D-ribonucleotide + H2O <=> Nicotinamide-beta-riboside + Orthophosphate (R02323, EC 3.1.3.5). Catalysed by 5'-nucleotidase: EHLA_1395.
- Nicotinamide D-ribonucleotide <=> NAD+. NAD+ + H2O <=> AMP + Nicotinamide D-ribonucleotide (R00103, EC 3.6.1.22, 3.6.1.9). Catalysed by NAD+ diphosphatase: EHLA_2510; nucleoside triphosphate diphosphatase: EHLA_3129.
- Nicotinamide D-ribonucleotide <=> NAD+. ATP + Nicotinamide D-ribonucleotide <=> Diphosphate + NAD+ (R00137, EC 2.7.7.18). Catalysed by nicotinate-nucleotide adenylyltransferase: EHLA_1723.
- Nicotinamide D-ribonucleotide <=> Nicotinate D-ribonucleotide. Nicotinamide D-ribonucleotide + H2O <=> Nicotinate D-ribonucleotide + Ammonia (R02322, EC 3.5.1.42). Catalysed by nicotinamide-nucleotide amidase: EHLA_1666.
- Propane-1,2-diol <=> Propanal. Propane-1,2-diol <=> Propanal + H2O (R02376, EC 4.2.1.28). Catalysed by propanediol dehydratase large subunit: EHLA_3039; propanediol dehydratase medium subunit: EHLA_3038; propanediol dehydratase small subunit: EHLA_3037.
- Deoxyuridine <=> dUMP. dUMP + H2O <=> Deoxyuridine + Orthophosphate (R02102, EC 3.1.3.5). Catalysed by 5'-nucleotidase: EHLA_1395.
- (R)-S-Lactoylglutathione <=> Methylglyoxal. (R)-S-Lactoylglutathione <=> Glutathione + Methylglyoxal (R02530, EC 4.4.1.5). Catalysed by lactoylglutathione lyase: EHLA_2462.
- beta-D-Fructose 6-phosphate <=> alpha-D-Glucose 6-phosphate. alpha-D-Glucose 6-phosphate <=> beta-D-Fructose 6-phosphate (R02740, EC 5.3.1.9). Catalysed by glucose-6-phosphate isomerase: EHLA_2291.
- 2-Deoxy-D-ribose 5-phosphate <=> D-Glyceraldehyde 3-phosphate. 2-Deoxy-D-ribose 5-phosphate <=> D-Glyceraldehyde 3-phosphate + Acetaldehyde (R01066, EC 4.1.2.4). Catalysed by deoxyribose-phosphate aldolase: EHLA_1391.
- 3-Oxoacyl-[acyl-carrier protein] <=> (3R)-3-Hydroxyacyl-[acyl-carrier protein]. (3R)-3-Hydroxyacyl-[acyl-carrier protein] + NADP+ <=> 3-Oxoacyl-[acyl-carrier protein] + NADPH + H+ (R02767, EC 1.1.1.100). Catalysed by 3-oxoacyl-[acyl-carrier protein] reductase: EHLA_0600, EHLA_0869.
- (3R)-3-Hydroxyacyl-[acyl-carrier protein] <=> trans-2,3-Dehydroacyl-[acyl-carrier protein]. (3R)-3-Hydroxyacyl-[acyl-carrier protein] <=> trans-2,3-Dehydroacyl-[acyl-carrier protein] + H2O (R10208, EC 4.2.1.59). Catalysed by 3-hydroxyacyl-[acyl-carrier-protein] dehydratase: EHLA_0872.
- UDP-N-acetylmuramoyl-L-alanine <=> UDP-N-acetylmuramoyl-L-alanyl-D-glutamate. ATP + UDP-N-acetylmuramoyl-L-alanine + D-Glutamate <=> ADP + Orthophosphate + UDP-N-acetylmuramoyl-L-alanyl-D-glutamate (R02783, EC 6.3.2.9). Catalysed by UDP-N-acetylmuramoylalanine--D-glutamate ligase: EHLA_0641.
- UDP-N-acetylmuramoyl-L-alanyl-gamma-D-glutamyl-L-lysine <=> UDPMurNAc(oyl-L-Ala-D-gamma-Glu-L-Lys-D-Ala-D-Ala). ATP + UDP-N-acetylmuramoyl-L-alanyl-gamma-D-glutamyl-L-lysine + D-Alanyl-D-alanine <=> ADP + Orthophosphate + UDPMurNAc(oyl-L-Ala-D-gamma-Glu-L-Lys-D-Ala-D-Ala) (R04573, EC 6.3.2.10). Catalysed by UDP-N-acetylmuramoyl-tripeptide--D-alanyl-D-alanine ligase: EHLA_0715.
- UDPMurNAc(oyl-L-Ala-D-gamma-Glu-L-Lys-D-Ala-D-Ala) <=> MurAc(oyl-L-Ala-D-gamma-Glu-L-Lys-D-Ala-D-Ala)-diphospho-undecaprenol. UDPMurNAc(oyl-L-Ala-D-gamma-Glu-L-Lys-D-Ala-D-Ala) + di-trans,poly-cis-Undecaprenyl phosphate <=> UMP + MurAc(oyl-L-Ala-D-gamma-Glu-L-Lys-D-Ala-D-Ala)-diphospho-undecaprenol (R05629, EC 2.7.8.13). Catalysed by phospho-N-acetylmuramoyl-pentapeptide-transferase: EHLA_0640.
- MurAc(oyl-L-Ala-D-gamma-Glu-L-Lys-D-Ala-D-Ala)-diphospho-undecaprenol <=> Undecaprenyl-diphospho-N-acetylmuramoyl-(N-acetylglucosamine)-L-alanyl-gamma-D-glutamyl-L-lysyl-D-alanyl-D-alanine. MurAc(oyl-L-Ala-D-gamma-Glu-L-Lys-D-Ala-D-Ala)-diphospho-undecaprenol + UDP-N-acetyl-alpha-D-glucosamine <=> Undecaprenyl-diphospho-N-acetylmuramoyl-(N-acetylglucosamine)-L-alanyl-gamma-D-glutamyl-L-lysyl-D-alanyl-D-alanine + UDP (R05662, EC 2.4.1.227). Catalysed by UDP-N-acetylglucosamine--N-acetylmuramyl-(pentapeptide) pyrophosphoryl-undecaprenol N-acetylglucosamine transferase: EHLA_0141.
- XTP <=> Xanthosine 5'-phosphate. XTP + H2O <=> Xanthosine 5'-phosphate + Diphosphate (R02720, EC 3.6.1.66). Catalysed by XTP/dITP diphosphohydrolase: EHLA_0394.
- Pantetheine <=> Pantetheine 4'-phosphate. ATP + Pantetheine <=> ADP + Pantetheine 4'-phosphate (R02971, EC 2.7.1.33). Catalysed by type III pantothenate kinase: EHLA_0226.
- 3-Mercaptolactate <=> Mercaptopyruvate. 3-Mercaptolactate + NAD+ <=> Mercaptopyruvate + NADH + H+ (R03104, EC 1.1.1.27). Catalysed by L-lactate dehydrogenase: EHLA_0807, EHLA_2279, EHLA_3075.
- UDP-N-acetylmuramoyl-L-alanine <=> UDP-N-acetylmuramate. ATP + UDP-N-acetylmuramate + L-Alanine <=> ADP + Orthophosphate + UDP-N-acetylmuramoyl-L-alanine (R03193, EC 6.3.2.8). Catalysed by UDP-N-acetylmuramate--alanine ligase: EHLA_3148.
- Carbamate <=> Carbamoyl phosphate. ATP + Carbamate <=> ADP + Carbamoyl phosphate (R01395, EC 2.7.2.2, 6.3.5.5). Catalysed by carbamate kinase: EHLA_0801; carbamoyl-phosphate synthase large subunit: EHLA_0780; carbamoyl-phosphate synthase small subunit: EHLA_0779.
- D-Allose 6-phosphate <=> D-Allulose 6-phosphate (R09030, EC 5.3.1.6). Catalysed by ribose 5-phosphate isomerase B: EHLA_0118, EHLA_0120.
- Hydrogen selenide <=> Selenophosphoric acid. ATP + Hydrogen selenide + H2O <=> AMP + Selenophosphoric acid + Orthophosphate (R03595, EC 2.7.9.3). Catalysed by selenide, water dikinase: EHLA_2904.
- Glutaminyl-tRNA <=> L-Glutamine. ATP + L-Glutamine + tRNA(Gln) <=> AMP + Diphosphate + Glutaminyl-tRNA (R03652, EC 6.1.1.18). Catalysed by glutaminyl-tRNA synthetase: EHLA_1875.
- Glutaminyl-tRNA <=> L-Glutamyl-tRNA(Gln). Glutaminyl-tRNA + L-Glutamate + Orthophosphate + ADP <=> L-Glutamyl-tRNA(Gln) + L-Glutamine + ATP + H2O (R03905, EC 6.3.5.7). Catalysed by aspartyl-tRNA(Asn)/glutamyl-tRNA(Gln) amidotransferase subunit A: EHLA_0237; aspartyl-tRNA(Asn)/glutamyl-tRNA(Gln) amidotransferase subunit B: EHLA_0238; aspartyl-tRNA(Asn)/glutamyl-tRNA(Gln) amidotransferase subunit C: EHLA_0236.
- 2-Aminoethylphosphonate <=> Phosphonoacetaldehyde. 2-Aminoethylphosphonate + Pyruvate <=> Phosphonoacetaldehyde + L-Alanine (R04152, EC 2.6.1.37). Catalysed by 2-aminoethylphosphonate-pyruvate transaminase: EHLA_0402.
- 2-Methylbut-2-enoyl-CoA <=> (S)-2-Methylbutanoyl-CoA. (S)-2-Methylbutanoyl-CoA + Acceptor <=> 2-Methylbut-2-enoyl-CoA + Reduced acceptor (R03172, EC 1.3.8.1). Catalysed by butyryl-CoA dehydrogenase: EHLA_0166, EHLA_0977.
- Selenohomocysteine <=> L-Selenomethionine. Selenohomocysteine + 5-Methyltetrahydropteroyltri-L-glutamate <=> L-Selenomethionine + Tetrahydropteroyltri-L-glutamate (R09365, EC 2.1.1.13). Catalysed by 5-methyltetrahydrofolate--homocysteine methyltransferase: EHLA_1292; methionine synthase / methylenetetrahydrofolate reductase (NADH): EHLA_1291.
- L-Selenomethionine <=> Selenomethionyl-tRNA(Met). ATP + L-Selenomethionine + tRNA(Met) <=> AMP + Diphosphate + Selenomethionyl-tRNA(Met) (R04773, EC 6.1.1.10). Catalysed by methionyl-tRNA synthetase: EHLA_0054.
- Cobalt-precorrin 3 <=> Cobalt-precorrin 4. Cobalt-precorrin 3 + S-Adenosyl-L-methionine <=> Cobalt-precorrin 4 + S-Adenosyl-L-homocysteine (R05809, EC 2.1.1.131). Catalysed by precorrin-3B C17-methyltransferase / cobalt-factor III methyltransferase: EHLA_0201.
- D-Sorbitol <=> Sorbitol 6-phosphate. Protein N(pi)-phospho-L-histidine + D-Sorbitol <=> Protein histidine + Sorbitol 6-phosphate (R05820, EC 2.7.1.198). Catalysed by glucitol/sorbitol PTS system EIIA component: EHLA_1879; glucitol/sorbitol PTS system EIIB component: EHLA_1880; glucitol/sorbitol PTS system EIIC component: EHLA_1881.
- Sorbitol 6-phosphate <=> D-Fructose 6-phosphate. Sorbitol 6-phosphate + NAD+ <=> D-Fructose 6-phosphate + NADH + H+ (R07133, EC 1.1.1.140). Catalysed by sorbitol-6-phosphate 2-dehydrogenase: EHLA_1883.
- L-Allothreonine <=> Glycine. L-Allothreonine <=> Glycine + Acetaldehyde (R06171, EC 4.1.2.48). Catalysed by threonine aldolase: EHLA_1143.
- scyllo-Inositol <=> 2,4,6/3,5-Pentahydroxycyclohexanone. scyllo-Inositol + NADP+ <=> 2,4,6/3,5-Pentahydroxycyclohexanone + NADPH + H+ (R09954, EC 1.1.1.-). Catalysed by scyllo-inositol 2-dehydrogenase (NADP+): EHLA_1763, EHLA_2219.
- Maltose 6'-phosphate <=> Maltose. Maltose 6'-phosphate + H2O <=> Maltose + Orthophosphate (R10486, EC 3.1.3.90). Catalysed by maltose 6'-phosphate phosphatase: EHLA_0194.
- Propane-1,2-diol <=> Hydroxyacetone. Propane-1,2-diol + NAD+ <=> Hydroxyacetone + NADH + H+ (R10717, EC 1.1.1.6). Catalysed by glycerol dehydrogenase: EHLA_1022.
- (S)-2-Aminobutanoate <=> 2-Oxobutanoate. (S)-2-Aminobutanoate + 2-Oxoglutarate <=> 2-Oxobutanoate + L-Glutamate (R10991, EC 2.6.1.42). Catalysed by branched-chain amino acid aminotransferase: EHLA_0381.
- Acyl-[acyl-carrier protein] <=> Acyl phosphate. Acyl-[acyl-carrier protein] + Orthophosphate <=> Acyl phosphate + Acyl-carrier protein (R12240, EC 2.3.1.274). Catalysed by phosphate acyltransferase: EHLA_1224.
- Acyl-[acyl-carrier protein] + Malonyl-[acyl-carrier protein] <=> 3-Oxoacyl-[acyl-carrier protein] + CO2 + Acyl-carrier protein (R02768, EC 2.3.1.179). Catalysed by 3-oxoacyl-[acyl-carrier-protein] synthase II: EHLA_0870.

Other genes on the map
- EHLA_2839: ATP synthase subunit a [atpB]. [K02108]
- EHLA_3170: ATP synthase, F0 complex, subunit A, active site [K02108]
- EHLA_2837: ATP_synt_b: ATP synthase F0, B subunit [K02109]
- EHLA_3168: ATP synthase, F0 complex, subunit b, bacterial [K02109]
- EHLA_2838: V-ATPase proteolipid subunit C-like domain [K02110]
- EHLA_3169: V-ATPase proteolipid subunit C-like domain [K02110]
- EHLA_2835: H+-transporting two-sector ATPase [K02111; EC 7.1.2.2, 7.2.2.1]
- EHLA_3166: H+-transporting two-sector ATPase [K02111; EC 7.1.2.2, 7.2.2.1]
- EHLA_2833: H+-transporting two-sector ATPase [K02112; EC 7.1.2.2, 7.2.2.1]
- EHLA_3164: H+-transporting two-sector ATPase [K02112; EC 7.1.2.2, 7.2.2.1]
- EHLA_2836: ATPase, OSCP/delta subunit [K02113]
- EHLA_3167: ATPase, OSCP/delta subunit [K02113]
- EHLA_2832: ATP synthase, Delta/Epsilon chain, beta-sandwich domain [K02114]
- EHLA_3163: ATP synthase, Delta/Epsilon chain, beta-sandwich domain [K02114]
- EHLA_2834: ATPsyn_F1gamma: ATP synthase F1, gamma subunit [K02115]
- EHLA_3165: ATPsyn_F1gamma: ATP synthase F1, gamma subunit [K02115]
- EHLA_1803: glucosamine-6-phosphate deaminase [K02564; EC 3.5.99.6]
- EHLA_0696: Penicillin binding protein transpeptidase domain [K05364]
- EHLA_1772: Penicillin binding protein transpeptidase domain [K05364]
- EHLA_2463: Penicillin binding protein transpeptidase domain [K05366; EC 2.4.99.28, 3.4.16.4]
- EHLA_2138: Penicillin binding protein transpeptidase domain [K05515; EC 3.4.16.4]
- EHLA_0105: serine-type D-Ala-D-Ala carboxypeptidase [K07258; EC 3.4.16.4]
- EHLA_0370: serine-type D-Ala-D-Ala carboxypeptidase [K07258; EC 3.4.16.4]
- EHLA_0965: serine-type D-Ala-D-Ala carboxypeptidase [K07258; EC 3.4.16.4]
- EHLA_1687: serine-type D-Ala-D-Ala carboxypeptidase [K07258; EC 3.4.16.4]
- EHLA_0638: Penicillin binding protein transpeptidase domain [K08384]
- EHLA_0639: Penicillin binding protein transpeptidase domain [K08384]
- EHLA_3152: Penicillin binding protein transpeptidase domain [K18770; EC 2.4.99.28, 3.4.16.4]

Modules complete in this genome
- Lysine biosynthesis, DAP dehydrogenase pathway, aspartate => lysine (M00526)
- Lysine biosynthesis, DAP aminotransferase pathway, aspartate => lysine (M00527)
- Valine/isoleucine biosynthesis, pyruvate => valine / 2-oxobutanoate => isoleucine (M00019)
- Serine biosynthesis, glycerate-3P => serine (M00020)
- Cysteine biosynthesis, serine => cysteine (M00021)
- Tryptophan biosynthesis, chorismate => tryptophan (M00023)
- Ornithine biosynthesis, glutamate => ornithine (M00028)
- Pyrimidine degradation, uracil => beta-alanine, thymine => 3-aminoisobutanoate (M00046)
- De novo pyrimidine biosynthesis, glutamine (+ PRPP) => UMP (M00051)
- C1-unit interconversion, prokaryotes (M00140)
- Citrate cycle, first carbon oxidation, oxaloacetate => 2-oxoglutarate (M00010)
- Glycolysis, core module involving three-carbon compounds (M00002)
- Gluconeogenesis, oxaloacetate => fructose-6P (M00003)
- PRPP biosynthesis, ribose-5P => PRPP (M00005)
- Glycolysis (Embden-Meyerhof pathway), glucose => pyruvate (M00001)
- NAD biosynthesis, aspartate => quinolinate => NAD (M00115)
- Pantothenate biosynthesis, valine/L-aspartate => pantothenate (M00119)
- Pentose phosphate pathway, non-oxidative phase, fructose-6P => ribose-5P (M00007)
- Proline biosynthesis, glutamate => proline (M00015)
- Threonine biosynthesis, aspartate => homoserine => threonine (M00018)
- Coenzyme A biosynthesis, pantothenate => CoA (M00120)
- Cobalamin biosynthesis, cobyrinate a,c-diamide => cobalamin (M00122)
- Galactose degradation, Leloir pathway, galactose => alpha-D-glucose-1P (M00632)
- UDP-Gal biosynthesis, Gal => UDP-Gal (M00554)
- Isoleucine biosynthesis, threonine => 2-oxobutanoate => isoleucine (M00570)
- F-type ATPase, prokaryotes and chloroplasts (M00157)
- Phosphate acetyltransferase-acetate kinase pathway, acetyl-CoA => acetate (M00579)
- Leucine biosynthesis, 2-oxoisovalerate => 2-oxoisocaproate (M00432)
- Fatty acid biosynthesis, elongation (M00083)
- Pyruvate oxidation, pyruvate => acetyl-CoA (M00307)
- Phosphatidylethanolamine (PE) biosynthesis, PA => PS => PE (M00093)
- Arginine biosynthesis, ornithine => arginine (M00844)
- dTDP-L-Rha biosynthesis, Glc-1P => dTDP-L-Rha (M00793)
- Glycogen biosynthesis, glucose-1P => glycogen/starch (M00854)
- UDP-GlcNAc biosynthesis, prokaryotes, Fru-6P => UDP-GlcNAc (M00909)
- Pyridoxal phosphate biosynthesis, R5P + glyceraldehyde-3P + glutamine => pyridoxal-P (M00916)
- UDP-MurNAc biosynthesis, Fru-6P => UDP-MurNAc (M00995)
- PreQ1 biosynthesis, GTP => 7-Aminomethyl-7-deazaguanine (M00988)
- UDP-Galf biosynthesis, UDP-Glc => UDP-Galf (M01004)
